One subsystem of AGORA2 Bartonella quintana Toulouse, a genome-scale metabolic model of Bartonella quintana Toulouse, version 2.01: 21 reactions and 18 genes.

reaction | equation | compartment | EC | gene rule | PMID
alcohol dehydrogenase (ethanol) | Ethanol + NAD+ ⇌ Acetaldehyde + H+ + NADH | cytosol | 1.1.1.1, 1.1.1.71 | 283165.6.peg.657 | -
Aldehyde Dehydrogenase (Acetaldehyde, NAD) | Acetaldehyde + H2O + NAD+ → Acetate + 2 H+ + NADH | cytosol | 1.2.1.3, 1.2.1.5 | 283165.6.peg.359 | -
Acetyl Coenzyme A Synthetase | Acetate + ATP + CoA → Acetyl-CoA + AMP + Diphosphate | cytosol | 6.2.1.1 | 283165.6.peg.1500 | -
pyruvate dehydrogenase (dihydrolipoamide) reversible | S-Acetyldihydrolipoamide + CoA ⇌ Acetyl-CoA + dihydrolipoamide | cytosol | 2.3.1.12 | 283165.6.peg.616 | -
pyruvate dehydrogenase (dihydrolipoamide dehydrogenase) | dihydrolipoamide + NAD+ → H+ + lipoamide + NADH | cytosol | 1.8.1.4 | 283165.6.peg.1637 or 283165.6.peg.617 | -
pyruvate dehydrogenase (lipoamide) | H+ + lipoamide + Pyruvate → S-Acetyldihydrolipoamide + CO2 | cytosol | 1.2.4.1 | - | -
Enolase | D-Glycerate 2-phosphate ⇌ H2O + Phosphoenolpyruvate | cytosol | 4.2.1.11 | 283165.4.555_3.peg | -
Pyruvate Kinase | ADP + H+ + Phosphoenolpyruvate → ATP + Pyruvate | cytosol | 2.7.1.40 | 283165.4.1317_36.peg | -
L-Lactate Dehydrogenase | L-lactate + NAD+ ⇌ H+ + NADH + Pyruvate | cytosol | 1.1.1.27 | 283165.6.peg.331 | -
Pyruvate,phosphate dikinase. | ATP + phosphate + Pyruvate → AMP + H+ + Phosphoenolpyruvate + Diphosphate | cytosol | 2.7.9.1 | 283165.6.peg.482 | -
Fructose-Bisphosphate Aldolase | D-Fructose 1,6-bisphosphate ⇌ Dihydroxyacetone phosphate + Glyceraldehyde 3-phosphate | cytosol | 4.1.2.13 | 283165.4.1309_4.peg | -
Triose-Phosphate Isomerase | Dihydroxyacetone phosphate ⇌ Glyceraldehyde 3-phosphate | cytosol | 5.3.1.1 | 283165.4.551_45.peg | -
Glyceraldehyde-3-Phosphate Dehydrogenase | Glyceraldehyde 3-phosphate + NAD+ + phosphate ⇌ 3-Phospho-D-glyceroyl phosphate + H+ + NADH | cytosol | 1.2.1.12, 1.2.1.59 | 283165.4.1312_11.peg | -
Phosphoglycerate Kinase | 3-Phospho-D-glycerate + ATP ⇌ 3-Phospho-D-glyceroyl phosphate + ADP | cytosol | 2.7.2.3 | 283165.4.1310_30.peg | -
Fructose-Bisphosphatase | D-Fructose 1,6-bisphosphate + H2O → D-Fructose 6-phosphate + phosphate | cytosol | 3.1.3.11 | 283165.4.845_10.peg | -
beta-D-Glucose 6-phosphate ketol-isomerase | beta-D-glucose 6-phosphate ⇌ D-Fructose 6-phosphate | cytosol | 5.3.1.9 | 283165.6.peg.163 | -
Glucose-6-Phosphate Isomerase | D-Glucose 6-phosphate ⇌ D-Fructose 6-phosphate | cytosol | 5.3.1.9 | 283165.4.151_27.peg | -
Phosphoglycerate Mutase | D-Glycerate 2-phosphate ⇌ 3-Phospho-D-glycerate | cytosol | 5.4.2.1, 5.4.2.11, 5.4.2.12 | 283165.4.1065_33.peg | -
Phosphoglucomutase | D-Glucose 1-phosphate ⇌ D-Glucose 6-phosphate | cytosol | 5.4.2.2, 5.4.2.5, 5.4.2.8 | - | -
alpha-D-Glucose 6-phosphate ketol-isomerase | D-Glucose 6-phosphate ⇌ beta-D-glucose 6-phosphate | cytosol | 5.3.1.9 | 283165.6.peg.163 | -
D-Glyceraldehyde:NAD+ Oxidoreductase Ec:1.2.1.3 | D-Glyceraldehyde + H2O + NAD+ ⇌ D-glycerate + 2 H+ + NADH | cytosol | 1.2.1.3 | 283165.6.peg.359 | -

Genes: 283165.6.peg.1500, 283165.6.peg.657, 283165.6.peg.359, 283165.4.555_3.peg, 283165.4.1309_4.peg, 283165.4.845_10.peg, 283165.6.peg.163, 283165.4.1312_11.peg, 283165.6.peg.331, 283165.6.peg.616, 283165.6.peg.1637, 283165.6.peg.617, 283165.4.151_27.peg, 283165.4.1310_30.peg, 283165.4.1065_33.peg, 283165.6.peg.482, 283165.4.1317_36.peg, 283165.4.551_45.peg

Subsystem: Glycolysis/gluconeogenesis